Valine, leucine and isoleucine degradation in Chitinophaga pinensis (strain ATCC 43595 / DSM 2588 / NCIB 11800 / UQM 2034)
Subsystem of Path2Models BMID000000140524, a genome-scale metabolic model of Chitinophaga pinensis (strain ATCC 43595 / DSM 2588 / NCIB 11800 / UQM 2034). It holds 27 reactions and 36 genes.
The model assigns no subsystems; reactions are grouped by the KEGG pathway of their KEGG reaction, so a group may be only a fragment of its pathway. Arrows are two-way because the pipeline did not curate directions.

1. succinyl-CoA:acetoacetate CoA-transferase (MNXR3946_i), EC 2.8.3.5
   acetoacetate + succinyl-CoA(5-) ⇌ acetoacetyl-CoA(4-) + succinate(2-)  (intracellular)
   Genes: Cpin_6962 or Cpin_6963

2. Acetyl-CoA:acetyl-CoA C-acetyltransferase (MNXR341_i), EC 2.3.1.16, 2.3.1.9
   CoA + acetoacetyl-CoA(4-) ⇌ 2 acetyl-CoA(4-)  (intracellular)
   Genes: Cpin_6443

3. (S)-3-hydroxy-3-methylglutaryl-CoA acetoacetate-lyase (acetyl-CoA-forming) (MNXR2984_i), EC 4.1.3.4
   acetoacetate + acetyl-CoA(4-) ⇌ (3S)-3-hydroxy-3-methylglutaryl-CoA(5-)  (intracellular)
   Genes: Cpin_2930 or MetaCyc_GHYR_2995_MONOMER

4. (S)-3-Hydroxy-3-methylglutaryl-CoA hydro-lyase (trans-3-methylglutaconyl-CoA-forming) (MNXR31881_i), EC 4.2.1.18
   H2O + 3-methylglutaconyl-CoA ⇌ (3S)-3-hydroxy-3-methylglutaryl-CoA(5-)  (intracellular)
   Genes: Cpin_1666

5. acetyl-CoA:propanoyl-CoA 2-C-acetyltransferase (MNXR342_i), EC 2.3.1.16, 2.3.1.9
   CoA + 2-methylacetoacetyl-CoA(4-) ⇌ acetyl-CoA(4-) + propionyl-CoA(4-)  (intracellular)
   Genes: Cpin_7110

6. Propanoyl-CoA:carbon-dioxide ligase (ADP-forming) (MNXR4384_i), EC 6.4.1.3
   H(+) + (S)-methylmalonyl-CoA(5-) + ADP + phosphate ⇌ ATP + bicarbonate + propionyl-CoA(4-)  (intracellular)
   Genes: Cpin_2348

7. (S)-Methylmalonate semialdehyde:NAD+ oxidoreductase (CoA-propanoylating) (MNXR3609_i), EC 1.2.1.27
   CoA + NAD(+) + (S)-methylmalonate semialdehyde ⇌ NADH(2-) + CO(2) + propionyl-CoA(4-)  (intracellular)
   Genes: Cpin_3442

8. R07603 (MNXR60447_i), EC 1.2.4.4
   2 H(+) + (S)-3-methyl-2-oxovalerate + Thiamine diphosphate ⇌ CO(2) + 2-Methyl-1-hydroxybutyl-TPP  (intracellular)
   Genes: Cpin_0808 or Cpin_1538 or Cpin_6263 or Cpin_7124

9. R07604 (MNXR60448_i), EC 1.2.4.4
   H(+) + [Dihydrolipoyllysine-residue (2-methylpropanoyl)transferase] S-(2-methylbutanoyl)dihydrolipoyllysine + Thiamine diphosphate ⇌ 2-Methyl-1-hydroxybutyl-TPP + Enzyme N6-(lipoyl)lysine  (intracellular)
   Genes: Cpin_0808 or Cpin_1538 or Cpin_6263 or Cpin_7124

10. enzyme N6-(dihydrolipoyl)lysine:NAD+ oxidoreductase (MNXR60456_i), EC 1.8.1.4
   H(+) + NADH(2-) + Enzyme N6-(lipoyl)lysine ⇌ dihydrolipoylprotein + NAD(+)  (intracellular)
   Genes: Cpin_6263 or Cpin_7124 or Cpin_1031 or Cpin_1154 or Cpin_2331 or Cpin_6126 or Cpin_6839 or Cpin_6840 or Cpin_0808 or Cpin_1538 or Cpin_5455 or Cpin_6441 or Cpin_7085

11. (S)-2-methylbutanoyl-CoA:enzyme N6-(dihydrolipoyl)lysine S-(2-methylbutanoyl)transferase (MNXR59455_i), EC 2.3.1.168
   dihydrolipoylprotein + 2-methylbutanoyl-CoA ⇌ CoA + [Dihydrolipoyllysine-residue (2-methylpropanoyl)transferase] S-(2-methylbutanoyl)dihydrolipoyllysine  (intracellular)
   Genes: Cpin_0808 or Cpin_1538 or Cpin_6263 or Cpin_7124

12. (S)-Methylmalonate semialdehyde:NAD+ oxidoreductase (MNXR15472_i), EC 1.2.1.3
   H2O + NAD(+) + (S)-methylmalonate semialdehyde ⇌ 2 H(+) + NADH(2-) + methylmalonate(2-)  (intracellular)
   Genes: Cpin_0449 or Cpin_2087 or Cpin_3681 or Cpin_4152

13. L-leucine:NAD+ oxidoreductase (deaminating) (MNXR5732_i), EC 1.4.1.9
   H(+) + NADH(2-) + NH4(+) + 4-methyl-2-oxopentanoate ⇌ L-leucine zwitterion + H2O + NAD(+)  (intracellular)
   Genes: Cpin_1604 or Cpin_1919 or Cpin_6961

14. L-Leucine:2-oxoglutarate aminotransferase (MNXR31792_i), EC 2.6.1.42, 2.6.1.6, 2.6.1.67
   4-methyl-2-oxopentanoate + L-glutamate ⇌ L-leucine zwitterion + 2-oxoglutarate  (intracellular)
   Genes: Cpin_1604 or Cpin_1919 or Cpin_6961 or MetaCyc_GHYR_1649_MONOMER or MetaCyc_GHYR_1973_MONOMER

15. L-Valine:2-oxoglutarate aminotransferase (MNXR32586_i), EC 2.6.1.42, 2.6.1.6
   3-methyl-2-oxobutanoate + L-glutamate ⇌ L-valine zwitterion + 2-oxoglutarate  (intracellular)
   Genes: Cpin_1604 or Cpin_1919 or Cpin_6961 or MetaCyc_GHYR_1649_MONOMER or MetaCyc_GHYR_1973_MONOMER

16. L-Isoleucine:2-oxoglutarate aminotransferase (MNXR31743_i), EC 2.6.1.42, 2.6.1.67
   2-oxoglutarate + L-isoleucine zwitterion ⇌ (S)-3-methyl-2-oxovalerate + L-glutamate  (intracellular)
   Genes: Cpin_1604 or Cpin_1919 or Cpin_6961 or MetaCyc_GHYR_1649_MONOMER or MetaCyc_GHYR_1973_MONOMER

17. L-Isoleucine:oxygen oxidoreductase (deaminating) (MNXR5949_i), EC 1.4.3.2
   H2O + L-isoleucine zwitterion + dioxygen ⇌ NH4(+) + hydrogen peroxide + (S)-3-methyl-2-oxovalerate  (intracellular)
   Genes: Cpin_1604 or Cpin_1919 or Cpin_6961

18. L-Valine:NAD+ oxidoreductase(deaminating) (MNXR14818_i), EC 1.4.1.23, 1.4.1.9
   H(+) + NADH(2-) + NH4(+) + 3-methyl-2-oxobutanoate ⇌ L-valine zwitterion + H2O + NAD(+)  (intracellular)
   Genes: Cpin_1604 or Cpin_1919 or Cpin_6961

19. R07600 (MNXR60444_i), EC 1.2.4.4
   H(+) + [Dihydrolipoyllysine-residue (2-methylpropanoyl)transferase] S-(2-methylpropanoyl)dihydrolipoyllysine + Thiamine diphosphate ⇌ 2-Methyl-1-hydroxypropyl-TPP + Enzyme N6-(lipoyl)lysine  (intracellular)
   Genes: Cpin_0808 or Cpin_1538

20. R07599 (MNXR60443_i), EC 1.2.4.4
   2 H(+) + 3-methyl-2-oxobutanoate + Thiamine diphosphate ⇌ CO(2) + 2-Methyl-1-hydroxypropyl-TPP  (intracellular)
   Genes: Cpin_0808 or Cpin_1538

21. R07601 (MNXR60445_i), EC 1.2.4.4
   2 H(+) + 4-methyl-2-oxopentanoate + Thiamine diphosphate ⇌ CO(2) + 3-Methyl-1-hydroxybutyl-TPP  (intracellular)
   Genes: Cpin_0808 or Cpin_1538

22. R07602 (MNXR60446_i), EC 1.2.4.4
   H(+) + [Dihydrolipoyllysine-residue (2-methylpropanoyl)transferase] S-(3-methylbutanoyl)dihydrolipoyllysine + Thiamine diphosphate ⇌ 3-Methyl-1-hydroxybutyl-TPP + Enzyme N6-(lipoyl)lysine  (intracellular)
   Genes: Cpin_0808 or Cpin_1538

23. 3-Hydroxyisopentyl-CoA hydro-lyase (MNXR5605_i), EC 4.2.1.17
   H2O + 3-methylbut-2-enoyl-CoA ⇌ 3-hydroxyisovaleryl-CoA  (intracellular)
   Genes: Cpin_6304

24. (2S,3S)-3-Hydroxy-2-methylbutanoyl-CoA hydro-liase (MNXR1873_i), EC 4.2.1.17
   H2O + 2-methylbut-2-enoyl-CoA ⇌ (2S,3S)-3-hydroxy-2-methylbutanoyl-CoA(4-)  (intracellular)
   Genes: Cpin_6304

25. (R)-Methylmalonyl-CoA CoA-carbonylmutase (MNXR3604_i), EC 5.4.99.2
   succinyl-CoA(5-) ⇌ (R)-methylmalonyl-CoA(5-)  (intracellular)
   Genes: Cpin_0241 or Cpin_1068 or Cpin_6260

26. Methylmalonyl-CoA epimerase (MNXR3601_i), EC 5.1.99.1
   (R)-methylmalonyl-CoA(5-) ⇌ (S)-methylmalonyl-CoA(5-)  (intracellular)
   Genes: Cpin_0228

27. (S)-3-Hydroxyisobutyryl-CoA hydro-lyase (MNXR32870_i), EC 4.2.1.17
   H2O + methacrylyl-CoA ⇌ (S)-3-hydroxyisobutyryl-CoA  (intracellular)
   Genes: Cpin_6304

Genes: Cpin_6263, Cpin_7124, Cpin_1031, Cpin_1154, Cpin_2331, Cpin_6126, Cpin_6839, Cpin_6840, Cpin_0808, Cpin_1538, Cpin_5455, Cpin_6441, Cpin_7085, Cpin_6443, Cpin_2930, MetaCyc_GHYR_2995_MONOMER, Cpin_6962, Cpin_6963, Cpin_1666, Cpin_6304, Cpin_1604, Cpin_1919, Cpin_6961, MetaCyc_GHYR_1649_MONOMER, MetaCyc_GHYR_1973_MONOMER, Cpin_7110, Cpin_0241, Cpin_1068, Cpin_6260, Cpin_0228, Cpin_2348, Cpin_0449, Cpin_2087, Cpin_3681, Cpin_4152, Cpin_3442